Pathway: Cyanoamino acid metabolism - Enterobacter hormaechei subsp. hoffmannii ECNIH3
KEGG pathway ecla00460
Organism: Enterobacter hormaechei subsp. hoffmannii ECNIH3 (Prokaryotes > Bacteria > Enterobacteria > Enterobacter)
Genes are placed on KEGG's reference pathway by orthology. The organism may not use every step.
Class: Metabolism > Metabolism of other amino acids

## Reactions
Formamide => Ammonia. Formamide + H2O <=> Formate + Ammonia (R00524, EC 3.5.1.49). Catalysed by formamidase: amiF (ECNIH3_22215).
L-Aspartate => L-Asparagine. ATP + L-Aspartate + Ammonia <=> AMP + Diphosphate + L-Asparagine (R00483, EC 6.3.1.1). Catalysed by aspartate--ammonia ligase: ECNIH3_00060.
L-Asparagine => L-Aspartate. L-Asparagine + H2O <=> L-Aspartate + Ammonia (R00485, EC 3.5.1.1). Catalysed by L-asparaginase: ansA (ECNIH3_08610); L-asparaginase / beta-aspartyl-peptidase: ECNIH3_06965.
3-Cyano-L-alanine => gamma-Glutamyl-beta-cyanoalanine. 3-Cyano-L-alanine + L-Glutamate <=> gamma-Glutamyl-beta-cyanoalanine + H2O (R03970, EC 2.3.2.2). Catalysed by gamma-glutamyltranspeptidase / glutathione hydrolase: ECNIH3_04325, ggt (ECNIH3_20600).
3-Aminopropiononitrile => gamma-Glutamyl-beta-aminopropiononitrile. 3-Aminopropiononitrile + L-Glutamate <=> gamma-Glutamyl-beta-aminopropiononitrile + H2O (R03971, EC 2.3.2.2). Catalysed by gamma-glutamyltranspeptidase / glutathione hydrolase: ECNIH3_04325, ggt.
Dhurrin => (S)-4-Hydroxymandelonitrile. Dhurrin + H2O <=> (S)-4-Hydroxymandelonitrile + beta-D-Glucose (R10035, EC 3.2.1.21). Catalysed by beta-glucosidase: ECNIH3_14530.
Glycine <=> L-Serine. 5,10-Methylenetetrahydrofolate + Glycine + H2O <=> Tetrahydrofolate + L-Serine (R00945, EC 2.1.2.1). Catalysed by glycine hydroxymethyltransferase: ECNIH3_15995.
Prunasin => Mandelonitrile. Prunasin + H2O <=> Mandelonitrile + D-Glucose (R02558, EC 3.2.1.21). Catalysed by beta-glucosidase: ECNIH3_14530.
Amygdalin => Prunasin. Prunasin + D-Glucose <=> Amygdalin + H2O (R02985, EC 3.2.1.21). Catalysed by beta-glucosidase: ECNIH3_14530.
Lotaustralin => (2R)-2-Hydroxy-2-methylbutanenitrile. Lotaustralin + H2O <=> (2R)-2-Hydroxy-2-methylbutanenitrile + beta-D-Glucose (R10039, EC 3.2.1.21). Catalysed by beta-glucosidase: ECNIH3_14530.
Linamarin => Acetone cyanohydrin. Linamarin + H2O <=> Acetone cyanohydrin + beta-D-Glucose (R10040, EC 3.2.1.21). Catalysed by beta-glucosidase: ECNIH3_14530.
